Carbon metabolism in an organism or community that the file does not name
Subsystem of workspaceFinalTests12thSep (franciscozorrilla/Chalmers-iGEM2018), a genome-scale metabolic model of an organism or community that the file does not name. It holds 85 reactions and 124 genes.

- 2-methylbutanal + H+ + NADH => 2-methylbutanol + NAD in the system. aldehyde dehydrogenase (2-methylbutanol, NAD) (EC 1.1.1.-, 1.1.1.1, 1.1.1.284), encoded by KQC41216.1 or KQC41839.1 or KQC42048.1 or KQC44098.1 or KQC45115.1 or KQC45551.1. Reaction included by getModelFromHomology
- H+ + NADH + phenylacetaldehyde => 2-phenylethanol + NAD in the system. aldehyde dehydrogenase (2-phenylethanol, NAD) (EC 1.1.1.-, 1.1.1.1, 1.1.1.284), encoded by KQC41216.1 or KQC41839.1 or KQC42048.1 or KQC44098.1 or KQC45115.1 or KQC45551.1. Reaction included by getModelFromHomology
- 3-methylbutanal + H+ + NADH => isoamylol + NAD in the system. aldehyde dehydrogenase (isoamyl alcohol, NAD) (EC 1.1.1.-, 1.1.1.1, 1.1.1.284), encoded by KQC41216.1 or KQC41839.1 or KQC42048.1 or KQC44098.1 or KQC45115.1 or KQC45551.1. Reaction included by getModelFromHomology
- H+ + isobutyraldehyde + NADH => isobutanol + NAD in the system. aldehyde dehydrogenase (isobutyl alcohol, NAD) (EC 1.1.1.-, 1.1.1.1, 1.1.1.284), encoded by KQC41216.1 or KQC41839.1 or KQC42048.1 or KQC44098.1 or KQC45115.1 or KQC45551.1. Reaction included by getModelFromHomology
- H+ + indol-3-ylacetaldehyde + NADH => NAD + tryptophol in the system. aldehyde dehydrogenase (tryptophol, NAD) (EC 1.1.1.-, 1.1.1.1, 1.1.1.284), encoded by KQC41216.1 or KQC41839.1 or KQC42048.1 or KQC44098.1 or KQC45115.1 or KQC45551.1. Reaction included by getModelFromHomology
- 2 hydrogen peroxide => 2 H2O + oxygen in the system. catalase (EC 1.11.1.6), encoded by KQC43801.1 or KQC44730.1. Reaction included by getModelFromHomology
- hydrogen sulfide + O-acetyl-L-serine => acetate + H+ + L-cysteine in the system. cysteine synthase (EC 2.5.1.47, 2.5.1.49), encoded by KQC42387.1. Reaction included by getModelFromHomology
- acetate + ATP + coenzyme A => acetyl-CoA + AMP + diphosphate in the system. acetyl-CoA synthetase (EC 6.2.1.1), encoded by KQC42271.1 or KQC45706.1. Reaction included by getModelFromHomology
- 2 acetyl-CoA => acetoacetyl-CoA + coenzyme A in the system. acetyl-CoA C-acetyltransferase (EC 2.3.1.9), encoded by KQC40596.1. Reaction included by getModelFromHomology
- acetyl-CoA + H2O + oxaloacetate => citrate + coenzyme A + H+ in the system. citrate synthase (EC 2.3.3.1, 2.3.3.16), encoded by KQC40623.1 or KQC41353.1 or KQC45267.1. Reaction included by getModelFromHomology
- citrate <=> cis-aconitate + H2O in the system. citrate to cis-aconitate(3-) (EC 4.2.1.3), encoded by KQC42388.1 or KQC43149.1. Reaction included by getModelFromHomology
- cis-aconitate + H2O <=> isocitrate in the system. cis-aconitate(3-) to isocitrate (EC 4.2.1.3), encoded by KQC42388.1 or KQC43149.1. Reaction included by getModelFromHomology
- isocitrate + NAD => 2-oxoglutarate + carbon dioxide + NADH in the system. isocitrate dehydrogenase (NAD+) (EC 1.1.1.41), encoded by KQC41021.1 or (KQC41387.1 and KQC41021.1) or KQC41387.1 or KQC43295.1. Reaction included by getModelFromHomology
- 2-oxoglutarate + L-aspartate <=> L-glutamate + oxaloacetate in the system. aspartate transaminase (EC 2.6.1.1), encoded by KQC42154.1 or KQC42727.1. Reaction included by getModelFromHomology
- L-glutamate + oxaloacetate => 2-oxoglutarate + L-aspartate in the system. aspartate transaminase (EC 2.6.1.1), encoded by KQC42154.1 or KQC42727.1. Reaction included by getModelFromHomology
- isocitrate + NADP(+) <=> 2-oxoglutarate + carbon dioxide + NADPH in the system. isocitrate dehydrogenase (NADP) (EC 1.1.1.42), encoded by KQC41362.1 or KQC42281.1 or KQC45020.1. Reaction included by getModelFromHomology
- 2-oxoglutarate + L-alanine <=> L-glutamate + pyruvate in the system. L-alanine transaminase (EC 2.6.1.2), encoded by KQC42211.1 or KQC44857.1. Reaction included by getModelFromHomology
- 3-phospho-hydroxypyruvate + L-glutamate => 2-oxoglutarate + 3-phospho-serine in the system. phosphoserine transaminase (EC 2.6.1.52), encoded by KQC40978.1. Reaction included by getModelFromHomology
- 2-oxoglutarate + erythro-4-hydroxy-L-glutamic acid => 4-hydroxy-2-oxoglutarate + L-glutamate in the system. L-erythro-4-hydroxyglutamate:2-oxoglutarate aminotransferase (EC 2.6.1.1), encoded by KQC42154.1 or KQC42727.1. Reaction included by getModelFromHomology
- 3-(4-hydroxyphenyl)pyruvate + L-glutamate => 2-oxoglutarate + L-tyrosine in the system. tyrosine transaminase (EC 2.6.1.1), encoded by KQC42154.1 or KQC42727.1. Reaction included by getModelFromHomology
- 2-oxoglutarate + H+ + lipoamide => carbon dioxide + S(8)-succinyldihydrolipoamide in the system. oxoglutarate dehydrogenase (lipoamide) (EC 1.2.4.2, 1.8.1.4, 2.3.1.61), encoded by (KQC44827.1 and KQC40606.1) or (KQC44174.1 and KQC43321.1). Reaction included by getModelFromHomology
- coenzyme A + S(8)-succinyldihydrolipoamide => dihydrolipoamide + succinyl-CoA in the system. oxoglutarate dehydrogenase (dihydrolipoamide S-succinyltransferase) (EC 1.2.4.2, 1.8.1.4, 2.3.1.61), encoded by (KQC44827.1 and KQC40606.1) or (KQC44174.1 and KQC43321.1). Reaction included by getModelFromHomology
- dihydrolipoamide + NAD => H+ + lipoamide + NADH in the system. glycine-cleavage complex (lipoamide) (EC 1.2.4.2, 1.4.4.2, 1.8.1.4, 2.1.2.10, 2.3.1.61), encoded by (KQC44174.1 and KQC41939.1) or (KQC44174.1 and KQC43321.1) or (KQC44827.1 and KQC40606.1) or (KQC45714.1 and KQC44949.1 and KQC40606.1). Reaction included by getModelFromHomology
- H+ + L-glycine + lipoamide => carbon dioxide + S(8)-aminomethyldihydrolipoamide in the system. glycine-cleavage complex (lipoamide) (EC 1.4.4.2, 1.8.1.4, 2.1.2.10), encoded by (KQC45714.1 and KQC44949.1 and KQC40606.1) or (KQC44174.1 and KQC41939.1). Reaction included by getModelFromHomology
- S(8)-aminomethyldihydrolipoamide + THF => 5,10-methylenetetrahydrofolate + ammonium + dihydrolipoamide in the system. glycine-cleavage system (lipoamide) (EC 1.4.4.2, 1.8.1.4, 2.1.2.10), encoded by (KQC45714.1 and KQC44949.1 and KQC40606.1) or (KQC44174.1 and KQC41939.1). Reaction included by getModelFromHomology
- 5,10-methylenetetrahydrofolate + 2 H+ + NADPH => 5-methyltetrahydrofolate + NADP(+) in the system. 5,10-methylenetetrahydrofolate reductase (NADPH) (EC 1.5.1.20), encoded by KQC40600.1 or KQC43986.1. Reaction included by getModelFromHomology
- D-glucose 6-phosphate + NADP(+) => 6-O-phosphono-D-glucono-1,5-lactone + H+ + NADPH in the system. glucose 6-phosphate dehydrogenase (EC 1.1.1.49), encoded by KQC41560.1. Reaction included by getModelFromHomology
- 6-O-phosphono-D-glucono-1,5-lactone + H2O => 6-phospho-D-gluconate + H+ in the system. 6-phosphogluconolactonase (EC 3.1.1.31), encoded by KQC41320.1 or KQC43414.1 or KQC43658.1 or KQC45213.1. Reaction included by getModelFromHomology
- 6-phospho-D-gluconate + NADP(+) => carbon dioxide + D-ribulose 5-phosphate + NADPH in the system. phosphogluconate dehydrogenase (EC 1.1.1.44), encoded by KQC43395.1 or KQC43650.1. Reaction included by getModelFromHomology
- D-ribulose 5-phosphate <=> ribose-5-phosphate in the system. ribose-5-phosphate isomerase (EC 5.3.1.6), encoded by KQC41057.1. Reaction included by getModelFromHomology
- ATP + ribose-5-phosphate => AMP + H+ + PRPP in the system. phosphoribosylpyrophosphate synthetase (EC 2.7.6.1), encoded by (KQC45358.1 and KQC41193.1) or KQC41193.1 or KQC42789.1 or KQC43583.1 or KQC44414.1 or KQC45358.1. Reaction included by getModelFromHomology
- D-xylulose 5-phosphate + ribose-5-phosphate <=> glyceraldehyde 3-phosphate + sedoheptulose 7-phosphate in the system. transketolase 1 (EC 2.2.1.1), encoded by KQC40682.1 or KQC45526.1. Reaction included by getModelFromHomology
- D-fructose 1,6-bisphosphate <=> dihydroxyacetone phosphate + glyceraldehyde 3-phosphate in the system. fructose-bisphosphate aldolase (EC 4.1.2.13), encoded by KQC42685.1. Reaction included by getModelFromHomology
- D-fructose 1-phosphate <=> D-glyceraldehyde + dihydroxyacetone phosphate in the system. D-fructose 1-phosphate D-glyceraldehyde-3-phosphate-lyase (EC 4.1.2.13), encoded by KQC42685.1. Reaction included by getModelFromHomology
- sedoheptulose 1,7-bisphosphate <=> D-erythrose 4-phosphate + dihydroxyacetone phosphate in the system. sedoheptulose 1,7-bisphosphate D-glyceraldehyde-3-phosphate-lyase (EC 4.1.2.13), encoded by KQC42685.1. Reaction included by getModelFromHomology
- glyceraldehyde 3-phosphate + sedoheptulose 7-phosphate <=> D-erythrose 4-phosphate + D-fructose 6-phosphate in the system. transaldolase (EC 2.2.1.2), encoded by KQC42432.1 or KQC43839.1. Reaction included by getModelFromHomology
- D-erythrose 4-phosphate + D-xylulose 5-phosphate <=> D-fructose 6-phosphate + glyceraldehyde 3-phosphate in the system. transketolase 2 (EC 2.2.1.1), encoded by KQC40682.1 or KQC45526.1. Reaction included by getModelFromHomology
- D-glucose 6-phosphate <=> D-fructose 6-phosphate in the system. glucose-6-phosphate isomerase (EC 5.3.1.9), encoded by KQC45597.1. Reaction included by getModelFromHomology
- ATP + D-fructose 6-phosphate => ADP + D-fructose 1,6-bisphosphate + H+ in the system. phosphofructokinase (EC 2.7.1.11), encoded by (KQC43665.1 and KQC41955.1) or KQC41955.1 or KQC43665.1. Reaction included by getModelFromHomology
- D-fructose 1,6-bisphosphate + H2O => D-fructose 6-phosphate + phosphate in the system. fructose-bisphosphatase (EC 3.1.3.11), encoded by KQC42453.1. Reaction included by getModelFromHomology
- glyceraldehyde 3-phosphate + NAD + phosphate <=> 1,3-bisphospho-D-glycerate + H+ + NADH in the system. glyceraldehyde-3-phosphate dehydrogenase (EC 1.2.1.12), encoded by KQC42965.1 or KQC43016.1 or KQC43708.1. Reaction included by getModelFromHomology
- 1,3-bisphospho-D-glycerate <=> 2,3-bisphospho-D-glyceric acid + H+ in the system. diphosphoglyceromutase (EC 5.4.2.11), encoded by KQC41188.1 or KQC42765.1 or KQC44984.1. Reaction included by getModelFromHomology
- 1,3-bisphospho-D-glycerate + ADP <=> 3-phosphonato-D-glycerate(3-) + ATP in the system. phosphoglycerate kinase (EC 2.7.2.3), encoded by KQC45261.1. Reaction included by getModelFromHomology
- 3-phosphonato-D-glycerate(3-) + NAD => 3-phospho-hydroxypyruvate + H+ + NADH in the system. phosphoglycerate dehydrogenase (EC 1.1.1.399, 1.1.1.95), encoded by KQC43280.1 or KQC44396.1. Reaction included by getModelFromHomology
- 3-phosphonato-D-glycerate(3-) <=> 2-phospho-D-glyceric acid in the system. phosphoglycerate mutase (EC 5.4.2.11), encoded by KQC41188.1 or KQC42765.1 or KQC44984.1. Reaction included by getModelFromHomology
- 2-phospho-D-glyceric acid <=> H2O + phosphoenolpyruvate in the system. enolase (EC 4.2.1.11), encoded by KQC40366.1 or KQC40794.1 or KQC42074.1 or KQC43404.1 or KQC43652.1. Reaction included by getModelFromHomology
- ADP + H+ + phosphoenolpyruvate => ATP + pyruvate in the system. pyruvate kinase (EC 2.7.1.40), encoded by KQC40835.1 or KQC45720.1. Reaction included by getModelFromHomology
- ATP + bicarbonate + pyruvate => ADP + H+ + oxaloacetate + phosphate in the system. pyruvate carboxylase (EC 6.4.1.1), encoded by KQC43932.1 or KQC45608.1 or KQC45617.1. Reaction included by getModelFromHomology
- H2O + oxaloacetate + propionyl-CoA => 2-methylcitrate + coenzyme A + H+ in the system. 2-methylcitrate synthase (EC 2.3.3.1), encoded by KQC40623.1 or KQC41353.1 or KQC45267.1. Reaction included by getModelFromHomology
- (S)-malate + NAD <=> H+ + NADH + oxaloacetate in the system. malate dehydrogenase (EC 1.1.1.37), encoded by KQC41252.1 or KQC42707.1 or KQC45029.1. Reaction included by getModelFromHomology
- ATP + oxaloacetate => ADP + carbon dioxide + phosphoenolpyruvate in the system. phosphoenolpyruvate carboxykinase (EC 4.1.1.49), encoded by KQC42537.1. Reaction included by getModelFromHomology
- coenzyme A + NAD + pyruvate => acetyl-CoA + carbon dioxide + NADH in the system. pyruvate dehydrogenase (EC 1.2.4.1, 1.8.1.4, 2.3.1.12), encoded by (KQC45619.1 and KQC44219.1 and KQC40606.1) or (KQC44174.1 and KQC43707.1 and KQC41416.1). Reaction included by getModelFromHomology
- acetyl-CoA + glyoxylate + H2O => (S)-malate + coenzyme A + H+ in the system. malate synthase (EC 2.3.3.9), encoded by KQC41457.1 or KQC43180.1. Reaction included by getModelFromHomology
- fumarate + H2O <=> (S)-malate in the system. fumarase (EC 4.2.1.2), encoded by KQC40382.1. Reaction included by getModelFromHomology
- (S)-malate + NAD => carbon dioxide + NADH + pyruvate in the system. malic enzyme (NAD) (EC 1.1.1.38), encoded by KQC42659.1. Reaction included by getModelFromHomology
- (S)-malate + NADP(+) => carbon dioxide + NADPH + pyruvate in the system. malic enzyme (NADP) (EC 1.1.1.38), encoded by KQC42659.1. Reaction included by getModelFromHomology
- dihydroxyacetone phosphate <=> glyceraldehyde 3-phosphate in the system. triose-phosphate isomerase (EC 5.3.1.1), encoded by KQC44925.1. Reaction included by getModelFromHomology
- ATP + sedoheptulose 7-phosphate => ADP + H+ + sedoheptulose 1,7-bisphosphate in the system. phosphofructokinase (s7p) (EC 2.7.1.11), encoded by (KQC43665.1 and KQC41955.1) or KQC41955.1 or KQC43665.1. Reaction included by getModelFromHomology
- sedoheptulose 1,7-bisphosphate => phosphate + sedoheptulose 7-phosphate in the system. sedoheptulose bisphosphatase (EC 3.1.3.37), encoded by KQC42591.1. Reaction included by getModelFromHomology
- D-ribulose 5-phosphate <=> D-xylulose 5-phosphate in the system. ribulose 5-phosphate 3-epimerase (EC 5.1.3.1), encoded by KQC43079.1. Reaction included by getModelFromHomology
- isocitrate + NADP(+) => 2-oxoglutarate + carbon dioxide + NADPH in the system. isocitrate dehydrogenase (NADP+), peroxisomal (EC 1.1.1.42), encoded by KQC41362.1 or KQC42281.1 or KQC45020.1. Reaction included by getModelFromHomology
- L-serine + THF <=> 5,10-methylenetetrahydrofolate + H2O + L-glycine in the system. glycine hydroxymethyltransferase (EC 2.1.2.1), encoded by KQC42182.1 or KQC45660.1. Reaction included by getModelFromHomology
- L-glycine + NAD + THF => 5,10-methylenetetrahydrofolate + ammonium + carbon dioxide + NADH in the system. glycine cleavage system (EC 1.4.4.2, 1.8.1.4, 2.1.2.10), encoded by (KQC45714.1 and KQC44949.1 and KQC40606.1) or (KQC44174.1 and KQC41939.1). Reaction included by getModelFromHomology
- H+ + L-glycine + lipoylprotein => carbon dioxide + S(8)-aminomethyldihydrolipoylprotein in the system. glycine-cleavage complex (lipoylprotein) (EC 1.4.4.2, 1.8.1.4, 2.1.2.10), encoded by (KQC45714.1 and KQC44949.1 and KQC40606.1) or (KQC44174.1 and KQC41939.1). Reaction included by getModelFromHomology
- S(8)-aminomethyldihydrolipoylprotein + THF => 5,10-methylenetetrahydrofolate + ammonium + dihydrolipoylprotein in the system. glycine-cleavage complex (lipoylprotein) (EC 1.4.4.2, 1.8.1.4, 2.1.2.10), encoded by (KQC45714.1 and KQC44949.1 and KQC40606.1) or (KQC44174.1 and KQC41939.1). Reaction included by getModelFromHomology
- dihydrolipoylprotein + NAD => H+ + lipoylprotein + NADH in the system. glycine-cleavage complex (lipoylprotein) (EC 1.4.4.2, 1.8.1.4, 2.1.2.10), encoded by (KQC45714.1 and KQC44949.1 and KQC40606.1) or (KQC44174.1 and KQC41939.1). Reaction included by getModelFromHomology
- ADP + phosphate + succinyl-CoA => ATP + coenzyme A + succinate in the system. succinate-CoA ligase (ADP-forming) (EC 6.2.1.5), encoded by KQC43662.1 and KQC41016.1. Reaction included by getModelFromHomology
- succinate + ubiquinone-6 <=> fumarate + ubiquinol-6 in the system. succinate dehydrogenase (ubiquinone-6) (EC 1.3.5.1), encoded by (KQC42755.1 and KQC42093.1) or (KQC42755.1 and KQC42761.1) or (KQC43008.1 and KQC41872.1) or (KQC43008.1 and KQC42093.1) or (KQC44799.1 and KQC41872.1) or (KQC44799.1 and KQC42761.1) or KQC40877.1 or KQC42274.1. Reaction included by getModelFromHomology
- 3-phospho-serine + H2O => L-serine + phosphate in the system. phosphoserine phosphatase (L-serine) (EC 3.1.3.3), encoded by KQC43693.1. Reaction included by getModelFromHomology
- L-serine => ammonium + pyruvate in the system. L-serine deaminase (EC 4.3.1.17, 4.3.1.19), encoded by KQC43360.1 or KQC45318.1. Reaction included by getModelFromHomology
- isocitrate => glyoxylate + succinate in the system. isocitrate lyase (EC 4.1.3.1, 4.1.3.30), encoded by KQC40627.1 or KQC44379.1. Reaction included by getModelFromHomology
- glyoxylate + L-alanine => L-glycine + pyruvate in the system. alanine glyoxylate aminotransferase (EC 2.6.1.44), encoded by KQC44185.1. Reaction included by getModelFromHomology
- ATP + glycerone => ADP + dihydroxyacetone phosphate + H+ in the system. dihydroxyacetone kinase (EC 2.7.1.28, 2.7.1.29), encoded by KQC41704.1 or KQC43163.1. Reaction included by getModelFromHomology
- ATP + D-fructose => ADP + D-fructose 6-phosphate + H+ in the system. hexokinase (D-fructose:ATP) (EC 2.7.1.1), encoded by KQC42513.1 or KQC44095.1 or KQC44107.1 or KQC44498.1 or KQC45299.1. Reaction included by getModelFromHomology
- ATP + D-glucose => ADP + D-glucose 6-phosphate + H+ in the system. hexokinase (D-glucose:ATP) (EC 2.7.1.1, 2.7.1.2), encoded by KQC42513.1 or KQC44095.1 or KQC44107.1 or KQC44498.1 or KQC45299.1. Reaction included by getModelFromHomology
- ATP + D-mannose => ADP + D-mannose 6-phosphate + H+ in the system. hexokinase (D-mannose:ATP) (EC 2.7.1.1), encoded by KQC42513.1 or KQC44095.1 or KQC44107.1 or KQC44498.1 or KQC45299.1. Reaction included by getModelFromHomology
- ATP + coenzyme A + itaconate <=> ADP + itaconyl-CoA + phosphate in the system. itaconate-CoA ligase (ADP-forming) (EC 6.2.1.5), encoded by KQC43662.1 and KQC41016.1. Reaction included by getModelFromHomology
- L-threonine => 2-oxobutanoate + ammonium in the system. L-threonine deaminase (EC 4.3.1.17, 4.3.1.19), encoded by KQC42822.1 or KQC43360.1 or KQC44400.1 or KQC45318.1. Reaction included by getModelFromHomology
- (2S,3R)-3-hydroxybutane-1,2,3-tricarboxylic acid => pyruvate + succinate in the system. methylisocitrate lyase (EC 4.1.3.30), encoded by KQC40627.1 or KQC44379.1. Reaction included by getModelFromHomology
- methanethiol + O-acetyl-L-homoserine => acetate + H+ + L-methionine in the system. O-acetylhomoserine (thiol)-lyase (EC 2.5.1.47, 2.5.1.49), encoded by KQC42387.1. Reaction included by getModelFromHomology
- hydrogen sulfide + O-acetyl-L-homoserine => acetate + H+ + L-homocysteine in the system. O-acetylhomoserine (thiol)-lyase (EC 2.5.1.47, 2.5.1.49), encoded by KQC42387.1. Reaction included by getModelFromHomology
- 5,10-methenyl-THF + H2O => 5-formyltetrahydrofolic acid + H+ in the system. tetrahydrofolate aminomethyltransferase (EC 1.4.4.2, 1.8.1.4, 2.1.2.10), encoded by (KQC45714.1 and KQC44949.1 and KQC40606.1) or (KQC44174.1 and KQC41939.1). Reaction included by getModelFromHomology
- formaldehyde + glutathione + NAD => H+ + NADH + S-formylglutathione in the system. formaldehyde dehydrogenase (EC 1.1.1.-, 1.1.1.1, 1.1.1.284), encoded by KQC45115.1. Reaction included by getModelFromHomology
- H2O + S-formylglutathione <=> formate + glutathione + H+ in the system. S-formylglutathione hydralase (EC 3.1.2.12), encoded by KQC43031.1. Reaction included by getModelFromHomology
- formate + NAD => carbon dioxide + NADH in the system. formate dehydrogenase (EC 1.2.1.2), encoded by KQC40370.1 or KQC40798.1 or KQC42069.1. Reaction included by getModelFromHomology